Degradation of aromatic compounds - Sulfurimonas lithotrophica
KEGG pathway sulg01220
Organism: Sulfurimonas lithotrophica (Prokaryotes > Bacteria > Campylobacterota > Sulfurimonas)
Projected from a reference pathway through KEGG orthologs, so not all of it need apply to this organism.
Class: Pathway map

Microorganisms are known to be capable of degrading diverse chemical substances including man-made chemicals in the environment that are mostly aromatic compounds. This diagram illustrates combination patterns of reaction modules for biodegradation of aromatic compounds, consisting of three main types of ring dihydroxylation modules, followed by meta- or ortho-cleavage modules, together with an optional preprocessing module for converting methyl group to carboxyl group on the aromatic ring.

## Reactions
Phenol => 4-Hydroxybenzoate. 4-Hydroxybenzoate <=> Phenol + CO2 (R01238, EC 4.1.1.61). Catalysed by flavin prenyltransferase: FJR48_06130.
